Cofactor and Prosthetic Group Biosynthesis in Limosilactobacillus fermentum IFO 3956
Subsystem of KBase model GCF_000010145.1, a genome-scale metabolic model of Limosilactobacillus fermentum IFO 3956. It holds 3 reactions and 2 genes.
The model file names no subsystems; reactions are grouped by the subsystem or pathway that their identifiers have in BiGG, VMH, KEGG or MetaCyc, so a group may be only a fragment of its pathway.

1. thiazole phosphate synthesis
   ATP + L-Tyrosine + L-Cysteine + 1-deoxy-D-xylulose5-phosphate -> H2O + CO2 + PPi + AMP + L-Alanine + 2 H+ + 4-Methyl-5--2-phosphoethyl-thiazole + 4-Hydroxy-benzylalcohol  (cytosol)
   Genes: LAF_RS04630 and LAF_RS06300

2. S-adenosylmethione:2-demethylmenaquinone methyltransferase
   S-Adenosyl-L-methionine + 2-Demethylmenaquinone 8 -> S-Adenosyl-homocysteine + H+ + Menaquinone 8  (cytosol)

3. 4-amino-2-methyl-5-phosphomethylpyrimidine synthetase
   H2O + NAD + AIR -> NADH + 2 Formate + 4 H+ + 4-Amino-5-phosphomethyl-2-methylpyrimidine  (cytosol)